Cardiolipin Biosynthesis CL(18:2(9Z,12Z)/20:4(5Z,8Z,11Z,14Z)/16:1(9Z)/18:2(9Z,11Z)) (SMP0335509)

Organism: Mus musculus
Category: Metabolite Pathway / Metabolic

Description:
Cardiolipin (CL) is an important component of the inner mitochondrial membrane where it constitutes about 20% of the total lipid composition. It is essential for the optimal function of numerous enzymes that are involved in mitochondrial energy metabolism (Wikipedia). Cardiolipin biosynthesis occurs mainly in the mitochondria, but there also exists an alternative synthesis route for CDP-diacylglycerol that takes place in the endoplasmic reticulum. This second route may supplement this pathway. All membrane-localized enzymes are coloured dark green in the image. First, dihydroxyacetone phosphate (or glycerone phosphate) from glycolysis is used by the cytosolic enzyme glycerol-3-phosphate dehydrogenase [NAD(+)] to synthesize sn-glycerol 3-phosphate. Second, the mitochondrial outer membrane enzyme glycerol-3-phosphate acyltransferase esterifies an acyl-group to the sn-1 position of sn-glycerol 3-phosphate to form 1-acyl-sn-glycerol 3-phosphate (lysophosphatidic acid or LPA). Third, the enzyme 1-acyl-sn-glycerol-3-phosphate acyltransferase converts LPA into phosphatidic acid (PA or 1,2-diacyl-sn-glycerol 3-phosphate) by esterifying an acyl-group to the sn-2 position of the glycerol backbone. PA is then transferred to the inner mitochondrial membrane to continue cardiolipin synthesis. Fourth, magnesium-dependent phosphatidate cytidylyltransferase catalyzes the conversion of PA into CDP-diacylglycerol. Fifth, CDP-diacylglycerol--glycerol-3-phosphate 3-phosphatidyltransferase synthesizes phosphatidylglycerophosphate (PGP). Sixth, phosphatidylglycerophosphatase and protein-tyrosine phosphatase dephosphorylates PGP to form phosphatidylglycerol (PG). Last, cardiolipin synthase catalyzes the synthesis of cardiolipin by transferring a phosphatidyl group from a second CDP-diacylglycerol to PG. It requires a divalent metal cation cofactor.

Proteins:
Glycerol-3-phosphate dehydrogenase [NAD(+)], cytoplasmic (Gpd1, P13707); Glycerol-3-phosphate dehydrogenase [NAD(+)], cytoplasmic (Gpd1, Q5DTS5); 1-Acyl-sn-glycerol-3-phosphate acyltransferase epsilon (Agpat5, Q9D1E8); 1-acyl-sn-glycerol-3-phosphate acyltransferase epsilon (Agpat5, Q8CGN6); Phosphatidate cytidylyltransferase 2 (Cds2, Q99L43); Phosphatidate cytidylyltransferase 2 (Cds2, Q6NSU1); CDP-diacylglycerol--glycerol-3-phosphate 3-phosphatidyltransferase, mitochondrial (Pgs1, Q8BHF7); CDP-diacylglycerol--glycerol-3-phosphate 3-phosphatidyltransferase, mitochondrial (Pgs1, Q8R4R7); Phosphatidylglycerophosphatase and protein-tyrosine phosphatase 1 (Ptpmt1, Q66GT5); Phosphatidylglycerophosphatase and protein-tyrosine phosphatase 1 (Ptpmt1, Q9D622); Glycerol-3-phosphate acyltransferase; Cardiolipin synthase

Genes in the diagram:
Gpam, Crls1

Metabolites:
Arachidonyl-CoA; CDP-DG(18:2(9Z,12Z)/20:4(5Z,8Z,11Z,14Z)); Coenzyme A; Cytidine monophosphate; Cytidine triphosphate; Dihydroxyacetone phosphate; Glycerol 3-phosphate; Hydrogen Ion; Linoleoyl-CoA; LysoPA(18:2(9Z,12Z)/0:0); NAD; NADH; PA(18:2(9Z,12Z)/20:4(5Z,8Z,11Z,14Z)); PG(16:0/16:0); PGP(18:2(9Z,12Z)/20:4(5Z,8Z,11Z,14Z)); Phosphate; Pyrophosphate; Water

Reactions among these elements:
1. Dihydroxyacetone phosphate + NADH => Glycerol 3-phosphate + NAD; catalyst: Glycerol-3-phosphate dehydrogenase [NAD(+)], cytoplasmic (Gpd1)
2. Linoleoyl-CoA + Glycerol 3-phosphate => Coenzyme A + LysoPA(18:2(9Z,12Z)/0:0); catalyst: Glycerol-3-phosphate acyltransferase (Gpam), glycerol-3-phosphate acyltransferase
3. LysoPA(18:2(9Z,12Z)/0:0) + Arachidonyl-CoA => PA(18:2(9Z,12Z)/20:4(5Z,8Z,11Z,14Z)) + Coenzyme A; catalyst: 1-Acyl-sn-glycerol-3-phosphate acyltransferase epsilon (Agpat5)
4. Cytidine triphosphate + PA(18:2(9Z,12Z)/20:4(5Z,8Z,11Z,14Z)) => Pyrophosphate + CDP-DG(18:2(9Z,12Z)/20:4(5Z,8Z,11Z,14Z)); catalyst: Phosphatidate cytidylyltransferase 2 (Cds2)
5. CDP-DG(18:2(9Z,12Z)/20:4(5Z,8Z,11Z,14Z)) + Glycerol 3-phosphate => PGP(18:2(9Z,12Z)/20:4(5Z,8Z,11Z,14Z)) + Cytidine monophosphate; catalyst: CDP-diacylglycerol--glycerol-3-phosphate 3-phosphatidyltransferase, mitochondrial (Pgs1)

References:
PMID 3027100, PMID 3755721, PMID 3015943, PMID 1721057, PMID 16682971, PMID 16141072